Generated by homology with MetaCyc database (JunGeng/Microbiota-D3): palmitate biosynthesis II (bacteria and plants)
Organism: Ruminococcus bromii
8 reactions and 5 genes.

reaction | equation | compartment | EC | gene rule | PMID
(R)-3-hydroxypalmitoyl-[acyl-carrier-protein]:NADP+ oxidoreductase;(R)-3-hydroxypalmitoyl-[acp] reductase | 3-oxohexadecanoyl-acp + NADPH + H+ -> NADP+ + O-(S-3R-hydroxyhexadecanoylpantetheine-4'-phosphoryl)-L-serine residue | system | 2.3.1.86, 2.3.1.85, 1.1.1.100 | WP_092975534.1 or WP_092979250.1 | -
crotonyl-[acyl-carrier-protein] reductase (NADH);crotonyl-[acp] reductase | Crotonyl-ACPs + NADH + H+ -> Butyryl-ACP + NAD+ | system | 1.3.1.9 | WP_092976915.1 | -
(R)-3-hydroxyhexanoyl-[acyl-carrier-protein]:NADP+ oxidoreductase;(R)-3-hydroxyhexanoyl-[acp] reductase | 3-Oxohexanoyl-[acp] + NADPH + H+ -> NADP+ + D-3-Hydroxyhexanoyl-[acp] | system | 2.3.1.86, 2.3.1.85, 1.1.1.100 | WP_092975534.1 or WP_092979250.1 | -
acetoacetyl-[acp] reductase;acetoacyl-[acp] reductase;acetoacetyl-[acyl-carrier-protein]:NADPH+ oxidoreductase;acetoacetyl-[acyl-carrier protein] reductase;3-oxoacyl-[acyl-carrier-protein] reductase | Acetoacetyl-ACP + NADPH + H+ -> Beta-3-hydroxybutyryl-ACPs + NADP+ | system | 2.3.1.86, 2.3.1.85, 1.1.1.100 | WP_092974876.1 or WP_092975534.1 or WP_092976922.1 or WP_092979250.1 | -
(R)-3-hydroxydodecanoyl-[acp] reductase;(R)-3-hydroxydodecanoyl-[acyl-carrier-protein]:NADP+ oxidoreductase | 3-oxododecanoyl-acp + NADPH + H+ -> NADP+ + D-3-Hydroxydodecanoyl-[acp] | system | 2.3.1.86, 2.3.1.85, 1.1.1.100 | WP_092975534.1 or WP_092979250.1 | -
(R)-3-hydroxydecanoyl-[acp] reductase;(R)-3-hydroxydecanoyl-[acyl-carrier-protein]:NADP+ oxidoreductase | 3-oxodecanoyl-acp + NADPH + H+ -> (R)-3-Hydroxydecanoyl-[acyl-carrier protein] + NADP+ | system | 2.3.1.86, 2.3.1.85, 1.1.1.100 | WP_092975534.1 or WP_092979250.1 | -
(R)-3-hydroxyoctanoyl-[acyl-carrier-protein]:NADP+ oxidoreductase;(R)-3-hydroxyoctanoyl-[acp] reductase | 3-oxooctanoyl-acp + NADPH + H+ -> 3-Hydroxy-octanoyl-ACPs + NADP+ | system | 2.3.1.86, 2.3.1.85, 1.1.1.100 | WP_092975534.1 or WP_092979250.1 | -
(R)-3-hydroxymyristoyl-[acp] reductase;(R)-3-hydroxymyristoyl-[acyl-carrier-protein]:NADP+ oxidoreductase | 3-oxotetradecanoyl-acp + NADPH + H+ -> NADP+ + HMA | system | 2.3.1.86, 2.3.1.85, 1.1.1.100 | WP_092975534.1 or WP_092979250.1 | -

Genes: WP_092975534.1, WP_092979250.1, WP_092976915.1, WP_092974876.1, WP_092976922.1